Core_model_1_0_0_alpha (Subasree514/Flux_Simulations): aerobicrespiration--electrondonorIII
Organism: an organism or community that the file does not name
3 reactions.

- UBIQUINOL [mitochondrion innermembrane interacting with inter membrane space] + 2 Oxidized_Ferroproteins [mitochondrion] => 2 H+ [mitochondrion] + 2 Reduced_Ferroproteins [mitochondrion] + UBIQUINONE [mitochondrion innermembrane interacting with inter membrane space]. RXN-6883:NIL, no gene assigned.
- 4 H+ + 4 Reduced_Ferroproteins + OXYGEN-MOLECULE => 4 Oxidized_Ferroproteins + 2 H2O in the mitochondrion. RXN-6884:NIL, no gene assigned.
- 2 Oxidized_Ferroproteins [mitochondrion] + UBIQUINOL [mitochondrion innermembrane interacting with cristal space] => 2 H+ [mitochondrion] + 2 Reduced_Ferroproteins [mitochondrion] + UBIQUINONE [mitochondrion innermembrane interacting with cristal space]. RXN-6883:NIL, no gene assigned.